One subsystem of Gut microbiome atlas model msp_1397c, a genome-scale metabolic model of Catabacter hongkongensis (metagenomic species pangenome msp_1397c): 3 reactions.
The model file names no subsystems; reactions are grouped by the subsystem or pathway that their identifiers have in BiGG, VMH, KEGG or MetaCyc, so a group may be only a fragment of its pathway.

1. L-Lysine carboxy-lyase, EC 4.1.1.18
   L-Lysine + H+ → CO2 + Cadaverine  (cytosol)

2. Butanoyl-CoA:(acceptor) 2,3-oxidoreductase, EC 1.3.1.44, 1.3.99.2
   NADH + H+ + Crotonyl-CoA → NAD + Butyryl-CoA  (cytosol)

3. 5,10-Methylenetetrahydrofolate:glycine hydroxymethyltransferase, EC 2.1.2.1, 4.1.2.-
   Glycine + 4-Trimethylammoniobutanal ⇌ 3-Hydroxy-N6,N6,N6-trimethyl-L-lysine  (cytosol)

Subsystem: Lysine degradation